consensus_com (YunliEricHsieh/IMIC): Reactions with no subsystem (part 86 of 162)
Organism: an organism or community that the file does not name
46886 reactions and 11786 genes.

23222. MNXR108458_c5
   MNXM1103553 + MNXM92760 → MNXM1 + MNXM11 + MNXM92324  (cytosol_5)
   Genes: HLX47_RS00245 or HLX47_RS06115

23223. MNXR147433_c5
   MNXM66 + MNXM732256 → MNXM1103302 + MNXM740943  (cytosol_5)
   Genes: HLX47_RS08210

23224. MNXR147494_c5
   H2O + MNXM740943 → MNXM1 + MNXM9 + MNXM725992  (cytosol_5)

23225. MNXR136187_c5
   H2O + MNXM740943 → MNXM1 + MNXM9 + MNXM90562  (cytosol_5)

23226. MNXR188649_c5
   MNXM4507 + MNXM66 → MNXM1103302 + MNXM5266  (cytosol_5)
   Genes: HLX47_RS08210

23227. MNXR102560_c5
   H2O + MNXM5266 → MNXM9 + MNXM1771  (cytosol_5)

23228. MNXR135933_c5
   H2O + MNXM5266 → MNXM1 + MNXM9 + MNXM162584  (cytosol_5)

23229. MNXR135938_c5
   MNXM66 + MNXM736330 → MNXM1103302 + MNXM5272  (cytosol_5)
   Genes: HLX47_RS08210

23230. MNXR135934_c5
   H2O + MNXM5272 → MNXM1 + MNXM9 + MNXM145672  (cytosol_5)

23231. MNXR135939_c5
   MNXM66 + MNXM736327 → MNXM1103302 + MNXM5271  (cytosol_5)
   Genes: HLX47_RS08210

23232. MNXR102562_c5
   H2O + MNXM5271 → MNXM9 + MNXM2029  (cytosol_5)

23233. MNXR135935_c5
   H2O + MNXM5271 → MNXM1 + MNXM9 + MNXM145918  (cytosol_5)

23234. MNXR145989_c5
   MNXM66 + MNXM734067 → MNXM1103302 + MNXM734046  (cytosol_5)
   Genes: HLX47_RS08210

23235. MNXR145981_c5
   H2O + MNXM734046 → MNXM1 + MNXM9 + MNXM734043  (cytosol_5)

23236. MNXR145991_c5
   MNXM66 + MNXM736318 → MNXM1103302 + MNXM739996  (cytosol_5)
   Genes: HLX47_RS08210

23237. MNXR145983_c5
   H2O + MNXM739996 → MNXM1 + MNXM9 + MNXM739993  (cytosol_5)

23238. MNXR145993_c5
   MNXM66 + MNXM736454 → MNXM1103302 + MNXM739999  (cytosol_5)
   Genes: HLX47_RS08210

23239. MNXR145985_c5
   H2O + MNXM739999 → MNXM1 + MNXM9 + MNXM737494  (cytosol_5)

23240. MNXR135940_c5
   MNXM66 + MNXM736321 → MNXM1103302 + MNXM5269  (cytosol_5)
   Genes: HLX47_RS08210

23241. MNXR135936_c5
   H2O + MNXM5269 → MNXM1 + MNXM9 + MNXM162552  (cytosol_5)

23242. MNXR136256_c5
   MNXM66 + MNXM8377 → MNXM1103302 + MNXM11358  (cytosol_5)
   Genes: HLX47_RS08210

23243. MNXR136262_c5
   H2O + MNXM11358 → MNXM1 + MNXM9 + MNXM5124  (cytosol_5)

23244. MNXR136257_c5
   MNXM66 + MNXM8382 → MNXM1103302 + MNXM11398  (cytosol_5)
   Genes: HLX47_RS08210

23245. MNXR136263_c5
   H2O + MNXM11398 → MNXM1 + MNXM9 + MNXM5132  (cytosol_5)

23246. MNXR136258_c5
   MNXM66 + MNXM8381 → MNXM1103302 + MNXM11396  (cytosol_5)
   Genes: HLX47_RS08210

23247. MNXR136264_c5
   H2O + MNXM11396 → MNXM1 + MNXM9 + MNXM5131  (cytosol_5)

23248. MNXR136259_c5
   MNXM66 + MNXM8378 → MNXM1103302 + MNXM11360  (cytosol_5)
   Genes: HLX47_RS08210

23249. MNXR136265_c5
   H2O + MNXM11360 → MNXM1 + MNXM9 + MNXM5125  (cytosol_5)

23250. MNXR136260_c5
   MNXM66 + MNXM8380 → MNXM1103302 + MNXM11394  (cytosol_5)
   Genes: HLX47_RS08210

23251. MNXR136266_c5
   H2O + MNXM11394 → MNXM1 + MNXM9 + MNXM5130  (cytosol_5)

23252. MNXR137661_c5
   MNXM66 + MNXM1755 → MNXM77 + MNXM1843  (cytosol_5)
   Genes: HLX47_RS08105

23253. MNXR144907_c5
   MNXM66 + MNXM723089 → MNXM77 + MNXM13204  (cytosol_5)
   Genes: HLX47_RS08105

23254. MNXR137892_c5
   MNXM66 + MNXM740100 → MNXM376 + MNXM77  (cytosol_5)
   Genes: HLX47_RS08105

23255. MNXR135825_c5
   MNXM66 + MNXM726235 → MNXM1103432 + MNXM740696  (cytosol_5)
   Genes: HLX47_RS12595

23256. MNXR153689_c5
   MNXM1103718 + MNXM66 → MNXM11 + MNXM740148  (cytosol_5)
   Genes: HLX47_RS01055

23257. MNXR145115_c5
   H2O + MNXM734941 → MNXM1 + MNXM66 + MNXM218  (cytosol_5)
   Genes: HLX47_RS00250 or HLX47_RS10700

23258. MNXR153200_c5
   MNXM337 → MNXM737312  (cytosol_5)
   Genes: HLX47_RS03390 or HLX47_RS11175

23259. MNXR100784_c5
   MNXM337 → MNXM799  (cytosol_5)
   Genes: HLX47_RS10330

23260. MNXR151561_c5
   MNXM799 + MNXM92663 → MNXM23 + MNXM256 + MNXM727527  (cytosol_5)
   Genes: HLX47_RS10325

23261. MNXR148516_c5
   MNXM727527 → H2O + MNXM1212  (cytosol_5)

23262. MNXR146373_c5
   MNXM799 → MNXM23 + MNXM730078  (cytosol_5)
   Genes: HLX47_RS10995

23263. MNXR191965_c5
   H2O + MNXM799 → MNXM23 + MNXM1107703  (cytosol_5)
   Genes: HLX47_RS09425

23264. MNXR100784_c5_r
   MNXM799 → MNXM337  (cytosol_5)
   Genes: HLX47_RS10330

23265. MNXR101440_c5
   MNXM1107192 + MNXM232 → MNXM46 + MNXM191  (cytosol_5)
   Genes: HLX47_RS04535 or HLX47_RS09130

23266. MNXR145569_c5
   MNXM1107192 + MNXM727389 → MNXM46 + MNXM7517  (cytosol_5)
   Genes: HLX47_RS04535 or HLX47_RS09130

23267. MNXR99705_c5_r
   MNXM1107192 → H2O + MNXM737340  (cytosol_5)
   Genes: HLX47_RS08570

23268. MNXR136193_c5
   45 MNXM3 + 45 MNXM1105731 + MNXM7696 → 90 MNXM1 + 45 MNXM11 + 45 MNXM728294 + MNXM12741  (cytosol_5)
   Genes: HLX47_RS10820 and HLX47_RS10835 and HLX47_RS10830

23269. MNXR152862_c5
   MNXM418 + MNXM741486 → MNXM1 + MNXM26 + MNXM732923  (cytosol_5)
   Genes: HLX47_RS08765

23270. MNXR102639_c5
   MNXM1334 + MNXM732923 → MNXM9 + MNXM731932  (cytosol_5)
   Genes: HLX47_RS06980 or HLX47_RS06975

23271. MNXR104316_c5
   H2O + MNXM731932 → MNXM23 + MNXM729302 + MNXM733066  (cytosol_5)
   Genes: HLX47_RS05365 or HLX47_RS05875 or HLX47_RS06980 or HLX47_RS06975

23272. MNXR112794_c5
   MNXM733156 + MNXM733066 → MNXM1103841 + MNXM1676  (cytosol_5)
   Genes: HLX47_RS06965

23273. MNXR112794_c5_r
   MNXM1103841 + MNXM1676 → MNXM733156 + MNXM733066  (cytosol_5)
   Genes: HLX47_RS06965

23274. MNXR152863_c5
   MNXM418 + MNXM741486 → MNXM1 + MNXM26 + MNXM732924  (cytosol_5)
   Genes: HLX47_RS08765

23275. MNXR147754_c5
   H2O + MNXM738571 → MNXM1 + MNXM739620 + MNXM734333  (cytosol_5)
   Genes: HLX47_RS07755

23276. MNXR192418_c5
   H2O + MNXM397 → MNXM1 + MNXM11 + MNXM1107940  (cytosol_5)
   Genes: HLX47_RS00270 or HLX47_RS02635

23277. MNXR151449_c5
   H2O + MNXM1107940 → MNXM9 + MNXM730300  (cytosol_5)
   Genes: HLX47_RS00270 or HLX47_RS02635

23278. MNXR151843_c5
   3 H2O + MNXM397 → 2 MNXM1 + 3 MNXM9 + MNXM730301  (cytosol_5)
   Genes: HLX47_RS04265 or HLX47_RS09290

23279. MNXR151401_c5
   MNXM730301 → MNXM728662 + MNXM734590  (cytosol_5)
   Genes: HLX47_RS08755

23280. MNXR189060_c5_r
   MNXM4269 → MNXM1102965  (cytosol_5)
   Genes: HLX47_RS01390

23281. MNXR145465_c5
   H2O + MNXM732966 → 2 MNXM1 + MNXM108 + MNXM66  (cytosol_5)
   Genes: HLX47_RS08100 and HLX47_RS11305 and HLX47_RS00210

23282. MNXR144493_c5
   2 MNXM735438 + MNXM738702 + 2 MNXM727822 → MNXM1 + 2 H2O + MNXM5 + 2 MNXM732471 + 2 MNXM1107903  (cytosol_5)
   Genes: HLX47_RS11680

23283. MNXR134221_c5
   3 MNXM735438 + MNXM738702 + 2 MNXM739527 → MNXM1 + 2 H2O + MNXM5 + 2 MNXM732471 + 2 MNXM1107903  (cytosol_5)
   Genes: HLX47_RS11680

23284. MNXR102540_c5
   MNXM738702 + MNXM1218 → MNXM5 + MNXM734080  (cytosol_5)
   Genes: HLX47_RS10845

23285. MNXR173273_c5
   MNXM734080 → H2O + MNXM90136  (cytosol_5)
   Genes: HLX47_RS11915

23286. MNXR146470_c5
   MNXM738702 + MNXM738583 → MNXM11 + MNXM5 + MNXM1104376  (cytosol_5)
   Genes: HLX47_RS03475

23287. MNXR146459_c5
   MNXM738702 + 2 MNXM1103344 → MNXM1 + 2 MNXM11 + MNXM5 + MNXM1104376  (cytosol_5)
   Genes: HLX47_RS03475

23288. MNXR106738_c5
   MNXM738702 + MNXM5925 → MNXM5 + MNXM738068 + MNXM490899  (cytosol_5)
   Genes: HLX47_RS00425

23289. MNXR173316_c5
   MNXM727657 + MNXM2112 → MNXM1 + MNXM124865 + MNXM1105116  (cytosol_5)
   Genes: HLX47_RS08765

23290. MNXR147845_c5_r
   MNXM727657 + MNXM736420 → MNXM728224  (cytosol_5)
   Genes: HLX47_RS05585

23291. MNXR147845_c5
   MNXM728224 → MNXM727657 + MNXM736420  (cytosol_5)
   Genes: HLX47_RS05585

23292. MNXR146432_c5
   MNXM726711 + MNXM740870 → 2 MNXM1 + MNXM1104857  (cytosol_5)
   Genes: HLX47_RS07100

23293. MNXR146433_c5
   MNXM726711 + MNXM740871 → 2 MNXM1 + MNXM1104857  (cytosol_5)
   Genes: HLX47_RS07100

23294. MNXR114626_c5
   MNXM726711 + MNXM164684 → 2 MNXM1 + MNXM53152  (cytosol_5)
   Genes: HLX47_RS08455

23295. MNXR152601_c5
   MNXM735438 + MNXM645 → MNXM1 + MNXM730492  (cytosol_5)

23296. MNXR168728_c5
   H2O + MNXM735438 + MNXM289 → MNXM736417 + MNXM732620 + MNXM464  (cytosol_5)

23297. MNXR104272_c5
   H2O + MNXM735438 + MNXM300 → MNXM736417 + MNXM29 + MNXM732620  (cytosol_5)
   Genes: HLX47_RS07145 or HLX47_RS13640

23298. MNXR102013_c5
   MNXM735438 + 2 MNXM9868 → 2 MNXM1 + 2 MNXM107 + 2 MNXM398  (cytosol_5)
   Genes: HLX47_RS10890

23299. MNXR132746_c5
   MNXM735438 + 2 MNXM90 → 2 H2O + 2 MNXM457  (cytosol_5)
   Genes: HLX47_RS05585

23300. MNXR111779_c5
   H2O + MNXM735438 + MNXM457 → MNXM1 + MNXM289 + MNXM732620  (cytosol_5)
   Genes: HLX47_RS05585

23301. MNXR136758_c5
   H2O + MNXM457 + MNXM601 → MNXM1 + MNXM289 + MNXM765  (cytosol_5)
   Genes: HLX47_RS05585

23302. MNXR106793_c5
   MNXM735438 + MNXM90 → MNXM457 + MNXM732620  (cytosol_5)
   Genes: HLX47_RS05585

23303. MNXR103363_c5
   MNXM735438 + MNXM419 → MNXM732620 + MNXM311  (cytosol_5)
   Genes: HLX47_RS05585

23304. MNXR134324_c5
   3 MNXM735438 + 2 MNXM734792 → 3 MNXM732620 + MNXM7176  (cytosol_5)
   Genes: HLX47_RS07810 or HLX47_RS07530 or HLX47_RS07950

23305. MNXR111780_c5
   H2O + 2 MNXM735438 + MNXM90 → MNXM1 + MNXM289 + 2 MNXM732620  (cytosol_5)
   Genes: HLX47_RS05585

23306. MNXR191237_c5
   4 MNXM735438 + 2 MNXM734792 → 2 MNXM1 + 2 MNXM732620 + 2 MNXM1107908 + MNXM7176  (cytosol_5)
   Genes: HLX47_RS07810 or HLX47_RS07530 or HLX47_RS07950

23307. MNXR108712_c5
   3 MNXM735438 + MNXM735625 → 3 MNXM732620 + MNXM164684  (cytosol_5)
   Genes: HLX47_RS08450

23308. MNXR103132_c5
   3 MNXM735438 + MNXM351 → 3 MNXM732620 + MNXM1108136  (cytosol_5)
   Genes: HLX47_RS08450

23309. MNXR104338_c5
   MNXM694 → MNXM23 + MNXM729302  (cytosol_5)
   Genes: HLX47_RS05040

23310. MNXR137644_c5
   MNXM12236 + MNXM252 → MNXM235 + MNXM89812  (cytosol_5)
   Genes: HLX47_RS06010

23311. MNXR137645_c5
   MNXM252 + MNXM1755 → MNXM235 + MNXM1843  (cytosol_5)
   Genes: HLX47_RS06010

23312. MNXR137904_c5
   MNXM252 + MNXM740100 → MNXM376 + MNXM235  (cytosol_5)
   Genes: HLX47_RS06010

23313. MNXR145844_c5
   MNXM725916 → H2O + MNXM727024  (cytosol_5)
   Genes: HLX47_RS12335

23314. MNXR150158_c5
   H2O + MNXM728548 → MNXM1 + MNXM314 + MNXM740696  (cytosol_5)

23315. MNXR189052_c5
   MNXM1103718 + MNXM1107945 → MNXM1 + MNXM1102191 + MNXM1103932  (cytosol_5)
   Genes: HLX47_RS10970

23316. MNXR108040_c5
   MNXM1101474 + MNXM1107945 → MNXM1 + MNXM1102128 + MNXM1103932  (cytosol_5)
   Genes: HLX47_RS10970

23317. MNXR189916_c5
   MNXM1103428 + MNXM1107945 → MNXM1 + MNXM1104559 + MNXM1103932  (cytosol_5)
   Genes: HLX47_RS10970

23318. MNXR148804_c5
   MNXM3 + MNXM1104679 + MNXM1108472 → MNXM1 + MNXM9 + MNXM40333 + MNXM730303  (cytosol_5)
   Genes: HLX47_RS12420

23319. MNXR189592_c5_r
   MNXM1104679 + MNXM88341 → H2O + MNXM88338  (cytosol_5)

23320. MNXR189592_c5
   H2O + MNXM88338 → MNXM1104679 + MNXM88341  (cytosol_5)

23321. MNXR152207_c5_r
   MNXM1104679 + MNXM738662 → H2O + MNXM741013  (cytosol_5)

23322. MNXR145563_c5
   H2O + MNXM741013 → MNXM1105731 + MNXM738656  (cytosol_5)
   Genes: HLX47_RS02490

23323. MNXR152193_c5
   MNXM1105731 + MNXM737825 → H2O + MNXM88338  (cytosol_5)
   Genes: HLX47_RS02490

23324. MNXR152195_c5
   MNXM1105731 + MNXM730139 → H2O + MNXM87121  (cytosol_5)
   Genes: HLX47_RS02490

23325. MNXR136315_c5
   24 MNXM3 + 24 MNXM1105731 + MNXM5792 → 48 MNXM1 + 24 MNXM11 + 24 MNXM728294 + MNXM8759  (cytosol_5)
   Genes: HLX47_RS10820

23326. MNXR136316_c5
   24 MNXM3 + 24 MNXM1105731 + MNXM5622 → 48 MNXM1 + 24 MNXM11 + 24 MNXM728294 + MNXM8306  (cytosol_5)
   Genes: HLX47_RS10820

23327. MNXR95693_c5_r
   MNXM1105731 → MNXM1105732  (cytosol_5)
   Genes: HLX47_RS09735 or HLX47_RS12450

23328. MNXR137144_c5_r
   MNXM1105732 + MNXM142 → H2O + MNXM8264  (cytosol_5)
   Genes: HLX47_RS11560 or HLX47_RS02845 or HLX47_RS10785

23329. MNXR137144_c5
   H2O + MNXM8264 → MNXM1105732 + MNXM142  (cytosol_5)
   Genes: HLX47_RS11560 or HLX47_RS02845 or HLX47_RS10785

23330. MNXR145563_c5_r
   MNXM1105731 + MNXM738656 → H2O + MNXM741013  (cytosol_5)
   Genes: HLX47_RS02490

23331. MNXR152207_c5
   H2O + MNXM741013 → MNXM1104679 + MNXM738662  (cytosol_5)

23332. MNXR152199_c5
   H2O + MNXM738662 → MNXM1105731 + MNXM741015  (cytosol_5)
   Genes: HLX47_RS02490

23333. MNXR152197_c5_r
   MNXM1105731 + MNXM741018 → H2O + MNXM738656  (cytosol_5)
   Genes: HLX47_RS02490

23334. MNXR152197_c5
   H2O + MNXM738656 → MNXM1105731 + MNXM741018  (cytosol_5)
   Genes: HLX47_RS02490

23335. MNXR152199_c5_r
   MNXM1105731 + MNXM741015 → H2O + MNXM738662  (cytosol_5)
   Genes: HLX47_RS02490

23336. MNXR152205_c5_r
   MNXM1105731 + MNXM741015 → H2O + MNXM741018  (cytosol_5)

23337. MNXR152205_c5
   H2O + MNXM741018 → MNXM1105731 + MNXM741015  (cytosol_5)

23338. MNXR152209_c5_r
   MNXM1105731 + MNXM741020 → H2O + MNXM741015  (cytosol_5)

23339. MNXR152209_c5
   H2O + MNXM741015 → MNXM1105731 + MNXM741020  (cytosol_5)

23340. MNXR157513_c5_r
   MNXM1092490 → MNXM1108175  (cytosol_5)

23341. MNXR192436_c5
   MNXM3 + MNXM1108175 → MNXM1 + MNXM40333 + MNXM1106067  (cytosol_5)
   Genes: HLX47_RS04075

23342. MNXR191571_c5_r
   MNXM89661 → MNXM1107753  (cytosol_5)
   Genes: HLX47_RS01905

23343. MNXR134053_c5_r
   MNXM731281 → MNXM146363  (cytosol_5)
   Genes: HLX47_RS05385

23344. MNXR173196_c5_r
   MNXM731281 → MNXM5071  (cytosol_5)
   Genes: HLX47_RS05385

23345. MNXR173196_c5
   MNXM5071 → MNXM731281  (cytosol_5)
   Genes: HLX47_RS05385

23346. MNXR173174_c5
   H2O + MNXM1101283 → MNXM1 + MNXM216 + MNXM3548  (cytosol_5)
   Genes: HLX47_RS10265

23347. MNXR101977_c5
   H2O + MNXM216 → MNXM729302 + MNXM274  (cytosol_5)
   Genes: HLX47_RS09425 or HLX47_RS11700 or HLX47_RS11495

23348. MNXR188489_c5
   MNXM3 + H2O + MNXM1104453 + MNXM274 → MNXM1 + MNXM11 + MNXM9 + MNXM40333 + MNXM1108016  (cytosol_5)
   Genes: HLX47_RS11675

23349. MNXR101969_c5
   H2O + MNXM355 → MNXM729302 + MNXM1108016  (cytosol_5)
   Genes: HLX47_RS08205

23350. MNXR95841_c5
   MNXM3 + MNXM355 → MNXM11 + MNXM8  (cytosol_5)
   Genes: HLX47_RS03160

23351. MNXR154721_c5
   H2O + MNXM739527 → MNXM729302 + MNXM732471  (cytosol_5)

23352. MNXR111672_c5_r
   MNXM738112 → H2O + MNXM737888  (cytosol_5)
   Genes: HLX47_RS06930

23353. MNXR111672_c5
   H2O + MNXM737888 → MNXM738112  (cytosol_5)
   Genes: HLX47_RS06930

23354. MNXR113536_c5_r
   MNXM741109 → MNXM730929  (cytosol_5)
   Genes: HLX47_RS11950 and HLX47_RS11945

23355. MNXR100826_c5_r
   MNXM730929 → H2O + MNXM1706  (cytosol_5)
   Genes: HLX47_RS11950 or HLX47_RS11945

23356. MNXR100827_c5_r
   H2O + MNXM1706 → MNXM741109  (cytosol_5)
   Genes: HLX47_RS11950 and HLX47_RS11945

23357. MNXR135844_c5
   H2O + MNXM91053 → 2 MNXM1 + MNXM66 + MNXM83847  (cytosol_5)
   Genes: HLX47_RS00210 and HLX47_RS08100 and HLX47_RS11305

23358. MNXR153305_c5
   MNXM90512 + MNXM1103718 → MNXM1 + MNXM11 + MNXM736327  (cytosol_5)
   Genes: HLX47_RS08330

23359. MNXR191073_c5
   MNXM1104787 → MNXM435 + MNXM77  (cytosol_5)
   Genes: HLX47_RS12200

23360. MNXR147748_c5
   MNXM729189 → H2O + MNXM728530  (cytosol_5)
   Genes: HLX47_RS06930

23361. MNXR147748_c5_r
   H2O + MNXM728530 → MNXM729189  (cytosol_5)
   Genes: HLX47_RS06930

23362. MNXR145622_c5
   MNXM1104204 → H2O + MNXM1792  (cytosol_5)
   Genes: HLX47_RS01905

23363. MNXR145622_c5_r
   H2O + MNXM1792 → MNXM1104204  (cytosol_5)
   Genes: HLX47_RS01905

23364. MNXR191966_c5_r
   MNXM1105131 → MNXM726902  (cytosol_5)
   Genes: HLX47_RS11930

23365. MNXR191966_c5
   MNXM726902 → MNXM1105131  (cytosol_5)
   Genes: HLX47_RS11930

23366. MNXR104384_c5
   H2O + MNXM820 → MNXM1 + MNXM25 + MNXM159 + MNXM729302  (cytosol_5)
   Genes: HLX47_RS06980

23367. MNXR100099_c5
   H2O + MNXM1561 → MNXM1 + MNXM9 + MNXM1189  (cytosol_5)

23368. MNXR188297_c5_r
   MNXM1638 → MNXM1103847  (cytosol_5)
   Genes: HLX47_RS11930

23369. MNXR188297_c5
   MNXM1103847 → MNXM1638  (cytosol_5)
   Genes: HLX47_RS11930

23370. MNXR139050_c5
   MNXM341 → H2O + MNXM440  (cytosol_5)
   Genes: HLX47_RS07765 or HLX47_RS11915

23371. MNXR136038_c5
   H2O + MNXM162484 → MNXM1 + MNXM236 + MNXM740696  (cytosol_5)

23372. MNXR102340_c5
   H2O + MNXM803 → MNXM1 + MNXM9 + MNXM75  (cytosol_5)
   Genes: HLX47_RS05690

23373. MNXR106740_c5_r
   MNXM2112 → MNXM738068  (cytosol_5)

23374. MNXR147580_c5
   MNXM729261 + MNXM729350 → MNXM1 + MNXM727276 + MNXM1107828  (cytosol_5)

23375. MNXR152885_c5
   MNXM1104453 + MNXM736126 → MNXM1 + MNXM11 + MNXM1103365  (cytosol_5)
   Genes: HLX47_RS03350

23376. MNXR190476_c5
   MNXM1104453 + MNXM1156 → MNXM11 + MNXM3196  (cytosol_5)
   Genes: HLX47_RS08780

23377. MNXR111796_c5
   MNXM1104453 + MNXM1413 → MNXM11 + MNXM6953  (cytosol_5)
   Genes: HLX47_RS08780

23378. MNXR146535_c5
   MNXM1104453 + MNXM740930 → MNXM11 + MNXM5574  (cytosol_5)
   Genes: HLX47_RS08780

23379. MNXR152886_c5_r
   MNXM1104453 + MNXM736127 → MNXM1 + MNXM11 + MNXM1103365  (cytosol_5)
   Genes: HLX47_RS03350

23380. MNXR188545_c5
   H2O + MNXM1103718 → MNXM1 + MNXM11 + MNXM1103302  (cytosol_5)
   Genes: HLX47_RS08805

23381. MNXR188539_c5
   H2O + MNXM1103718 → MNXM1 + MNXM9 + MNXM1102191  (cytosol_5)

23382. MNXR190828_c5
   MNXM1103718 + MNXM6076 → MNXM11 + MNXM1103500  (cytosol_5)
   Genes: HLX47_RS01055

23383. MNXR153313_c5
   MNXM90511 + MNXM1103718 → MNXM1 + MNXM11 + MNXM736321  (cytosol_5)
   Genes: HLX47_RS08330

23384. MNXR190780_c5
   MNXM1103718 + MNXM91919 → MNXM11 + MNXM91139  (cytosol_5)
   Genes: HLX47_RS08330

23385. MNXR136221_c5
   MNXM1103718 + MNXM6581 → MNXM1 + MNXM11 + MNXM8380  (cytosol_5)
   Genes: HLX47_RS08330

23386. MNXR136218_c5
   MNXM1103718 + MNXM6583 → MNXM1 + MNXM11 + MNXM8382  (cytosol_5)
   Genes: HLX47_RS08330

23387. MNXR136220_c5
   MNXM1103718 + MNXM6574 → MNXM1 + MNXM11 + MNXM8378  (cytosol_5)
   Genes: HLX47_RS08330

23388. MNXR136217_c5
   MNXM1103718 + MNXM6573 → MNXM1 + MNXM11 + MNXM8377  (cytosol_5)
   Genes: HLX47_RS08330

23389. MNXR136219_c5
   MNXM1103718 + MNXM6582 → MNXM1 + MNXM11 + MNXM8381  (cytosol_5)
   Genes: HLX47_RS08330

23390. MNXR173173_c5
   H2O + MNXM1105760 → MNXM168 + MNXM3548  (cytosol_5)
   Genes: HLX47_RS10265

23391. MNXR95897_c5_r
   MNXM3 + MNXM1094052 → MNXM40333 + MNXM1499  (cytosol_5)
   Genes: HLX47_RS11040

23392. MNXR188239_c5_r
   H2O + MNXM1104673 → MNXM1103908  (cytosol_5)
   Genes: HLX47_RS06930

23393. MNXR188239_c5
   MNXM1103908 → H2O + MNXM1104673  (cytosol_5)
   Genes: HLX47_RS06930

23394. MNXR182157_c5
   MNXM232 + MNXM6133 → MNXM191 + MNXM1094326  (cytosol_5)
   Genes: HLX47_RS03475

23395. MNXR188613_c5
   H2O + MNXM1104555 → 2 MNXM1 + MNXM1103458 + MNXM58  (cytosol_5)
   Genes: HLX47_RS09845

23396. MNXR190738_c5
   H2O + MNXM1104555 → MNXM9 + MNXM1103086  (cytosol_5)
   Genes: HLX47_RS10995

23397. MNXR145908_c5
   MNXM1104555 + MNXM741339 → MNXM1 + MNXM726339 + MNXM1103458 + MNXM729081  (cytosol_5)
   Genes: HLX47_RS07080

23398. MNXR151539_c5_r
   MNXM1101258 → MNXM1104529  (cytosol_5)
   Genes: HLX47_RS12275

23399. MNXR190946_c5
   H2O + MNXM1104543 → 2 MNXM1 + MNXM728294 + MNXM373  (cytosol_5)
   Genes: HLX47_RS09845

23400. MNXR143163_c5_r
   MNXM727978 → MNXM146251  (cytosol_5)
   Genes: HLX47_RS10650

23401. MNXR152761_c5_r
   MNXM729920 → MNXM1105999  (cytosol_5)
   Genes: HLX47_RS12015

23402. MNXR188639_c5_r
   MNXM1104065 → MNXM1104944  (cytosol_5)
   Genes: HLX47_RS12015

23403. MNXR188639_c5
   MNXM1104944 → MNXM1104065  (cytosol_5)
   Genes: HLX47_RS12015

23404. MNXR101080_c5
   MNXM732890 → MNXM728294 + MNXM147499  (cytosol_5)
   Genes: HLX47_RS05425 or HLX47_RS10385

23405. MNXR99130_c5
   H2O + MNXM2290 → MNXM1 + MNXM727276 + MNXM1107981  (cytosol_5)

23406. MNXR153432_c5_r
   H2O + MNXM1106007 → MNXM1104724  (cytosol_5)
   Genes: HLX47_RS06930

23407. MNXR150155_c5
   H2O + MNXM728618 → MNXM1 + MNXM740696 + MNXM1043  (cytosol_5)

23408. MNXR150066_c5
   MNXM728540 + MNXM91491 → MNXM1 + MNXM740696 + MNXM4090  (cytosol_5)
   Genes: HLX47_RS02860

23409. MNXR150153_c5
   H2O + MNXM728540 → MNXM1 + MNXM750 + MNXM740696  (cytosol_5)

23410. MNXR148506_c5
   H2O + MNXM726235 → MNXM1 + MNXM402 + MNXM740696  (cytosol_5)
   Genes: HLX47_RS06115

23411. MNXR173214_c5_r
   MNXM731183 → MNXM728682  (cytosol_5)
   Genes: HLX47_RS01525 or HLX47_RS05130

23412. MNXR173214_c5
   MNXM728682 → MNXM731183  (cytosol_5)
   Genes: HLX47_RS01525 or HLX47_RS05130

23413. MNXR173282_c5
   H2O + MNXM1103769 → MNXM174 + MNXM3548  (cytosol_5)
   Genes: HLX47_RS10265

23414. MNXR188535_c5
   H2O + MNXM1102152 → MNXM1 + MNXM9 + MNXM4133  (cytosol_5)

23415. MNXR95377_c5
   H2O + MNXM817 → MNXM26 + MNXM741175  (cytosol_5)
   Genes: HLX47_RS05715 or HLX47_RS06205

23416. MNXR99850_c5_r
   MNXM405 → MNXM1453  (cytosol_5)
   Genes: HLX47_RS03505 or HLX47_RS11440

23417. MNXR192639_c5
   MNXM3 + MNXM1105928 → MNXM11 + MNXM1105937  (cytosol_5)
   Genes: HLX47_RS08265

23418. MNXR188393_c5
   MNXM1101474 + MNXM1105057 → MNXM1 + MNXM1102128 + MNXM738283  (cytosol_5)
   Genes: HLX47_RS01320

23419. rxn90109_c5
   MNXM738283 → H2O + cpd90019  (cytosol_5)

23420. MNXR188547_c5
   H2O + MNXM1101474 → MNXM1 + MNXM11 + MNXM1104823  (cytosol_5)
   Genes: HLX47_RS08805

23421. MNXR188499_c5
   H2O + MNXM1101474 → MNXM1 + MNXM9 + MNXM1102128  (cytosol_5)

23422. MNXR145720_c5
   MNXM1106000 → MNXM1106022  (cytosol_5)
   Genes: HLX47_RS02730 or HLX47_RS07860

23423. MNXR145720_c5_r
   MNXM1106022 → MNXM1106000  (cytosol_5)
   Genes: HLX47_RS02730 or HLX47_RS07860

23424. MNXR192194_c5
   H2O + MNXM1106000 → 2 MNXM1105027  (cytosol_5)
   Genes: HLX47_RS02730 or HLX47_RS07860

23425. MNXR145722_c5_r
   MNXM1106022 → MNXM1106002  (cytosol_5)
   Genes: HLX47_RS02730 or HLX47_RS07860

23426. MNXR192195_c5
   H2O + MNXM1106002 → 2 MNXM1105027  (cytosol_5)
   Genes: HLX47_RS02730 or HLX47_RS07860

23427. MNXR145722_c5
   MNXM1106002 → MNXM1106022  (cytosol_5)
   Genes: HLX47_RS02730 or HLX47_RS07860

23428. MNXR153444_c5
   MNXM649 → MNXM23 + MNXM739946  (cytosol_5)
   Genes: HLX47_RS05140 and HLX47_RS01550

23429. MNXR102031_c5
   H2O + MNXM1922 → MNXM9 + MNXM935  (cytosol_5)
   Genes: HLX47_RS00465

23430. MNXR153156_c5
   H2O + MNXM736319 → 2 MNXM1 + MNXM1103302 + MNXM90511  (cytosol_5)

23431. MNXR102048_c5
   H2O + MNXM394 → MNXM1 + MNXM9 + MNXM152  (cytosol_5)

23432. MNXR188247_c5_r
   MNXM1104518 → H2O + MNXM1101868  (cytosol_5)
   Genes: HLX47_RS10195

23433. MNXR95554_c5
   H2O + MNXM328 → MNXM117 + MNXM118  (cytosol_5)
   Genes: HLX47_RS06890 or HLX47_RS09140 or HLX47_RS12000

23434. MNXR153154_c5
   H2O + MNXM736453 → 2 MNXM1 + MNXM1103302 + MNXM737489  (cytosol_5)

23435. MNXR151686_c5_r
   MNXM726150 → MNXM1 + H2O + MNXM1104781  (cytosol_5)

23436. MNXR190936_c5
   H2O + MNXM1103300 → 2 MNXM1 + MNXM728294 + MNXM1108016  (cytosol_5)
   Genes: HLX47_RS09845

23437. MNXR188460_c5_r
   MNXM737603 → MNXM1103415  (cytosol_5)

23438. MNXR146295_c5
   MNXM731818 → MNXM123 + MNXM1108057  (cytosol_5)
   Genes: HLX47_RS12155

23439. MNXR146294_c5
   MNXM731817 → MNXM123 + MNXM1108056  (cytosol_5)
   Genes: HLX47_RS12155

23440. MNXR192416_c5
   MNXM1108056 → MNXM9407  (cytosol_5)
   Genes: none (spontaneous)

23441. MNXR101756_c5
   H2O + MNXM9407 → MNXM30887  (cytosol_5)
   Genes: none (spontaneous)

23442. MNXR153146_c5
   H2O + MNXM736328 → 2 MNXM1 + MNXM1103302 + MNXM737414  (cytosol_5)

23443. MNXR146120_c5
   H2O + MNXM728132 → MNXM1 + MNXM11 + MNXM729421  (cytosol_5)
   Genes: HLX47_RS08805

23444. MNXR146118_c5
   H2O + MNXM729421 → MNXM1397  (cytosol_5)
   Genes: HLX47_RS05085

23445. MNXR103169_c5
   MNXM1397 → MNXM1408  (cytosol_5)
   Genes: HLX47_RS05075

23446. MNXR103169_c5_r
   MNXM1408 → MNXM1397  (cytosol_5)
   Genes: HLX47_RS05075

23447. MNXR146119_c5_r
   MNXM1397 → H2O + MNXM729422  (cytosol_5)
   Genes: HLX47_RS05085

23448. MNXR146119_c5
   H2O + MNXM729422 → MNXM1397  (cytosol_5)
   Genes: HLX47_RS05085

23449. MNXR103156_c5
   MNXM1489 → MNXM1455  (cytosol_5)
   Genes: HLX47_RS02035

23450. MNXR146009_c5
   2 MNXM728266 → MNXM1 + MNXM11 + MNXM731557  (cytosol_5)

23451. MNXR148606_c5
   MNXM731557 → MNXM1 + MNXM11 + MNXM557  (cytosol_5)

23452. MNXR149849_c5
   MNXM731557 → MNXM1 + MNXM11 + MNXM729043  (cytosol_5)

23453. MNXR115959_c5
   H2O + MNXM249 + MNXM1103344 → MNXM11 + MNXM1107744  (cytosol_5)
   Genes: HLX47_RS09985

23454. MNXR146158_c5
   2 MNXM1103344 → MNXM1 + MNXM11 + MNXM738583  (cytosol_5)
   Genes: HLX47_RS03475 or HLX47_RS09445

23455. MNXR111250_c5
   2 MNXM1103344 → 2 MNXM1 + 2 MNXM11 + MNXM728147  (cytosol_5)
   Genes: HLX47_RS09445

23456. MNXR195383_c5
   MNXM664 → MNXM1137654  (cytosol_5)

23457. MNXR135812_e5
   Iron (Fe3+) + Enterochelin → Fe-enterochlin  (extracellular space)

23458. MNXR99538_e8
   2 Citrate [extracellular space] + Iron (Fe3+) [extracellular space] + H2O [cytosol_8] + MNXM3 [cytosol_8] → MNXM1 [cytosol_8] + MNXM9 [cytosol_8] + MNXM40333 [cytosol_8] + 2 MNXM1107753 [cytosol_8] + MNXM726712 [cytosol_8]
   Genes: HLX50_00200 or HLX50_00205 or HLX50_00210 or HLX50_21270 or (HLX50_00200 and HLX50_00205) or (HLX50_00200 and HLX50_00210) or (HLX50_00205 and HLX50_00210) or (HLX50_00200 and HLX50_00205 and HLX50_00210)

23459. MNXR191571_c8
   MNXM1107753 → MNXM89661  (cytosol_8)
   Genes: HLX50_05470 or HLX50_08055 or HLX50_10060

23460. MNXR191123_c8
   MNXM89661 → MNXM25 + MNXM69  (cytosol_8)
   Genes: HLX50_21580

23461. MNXR188690_c8
   MNXM1106156 + MNXM25 → MNXM1104774 + MNXM1094052  (cytosol_8)
   Genes: HLX50_09710

23462. MNXR190517_c8
   MNXM3 + MNXM727276 + MNXM1094052 → MNXM9 + MNXM40333 + MNXM1106156  (cytosol_8)
   Genes: HLX50_06175

23463. MNXR189719_c8
   H2O + MNXM1106156 + MNXM46 → MNXM1 + MNXM727276 + MNXM741276  (cytosol_8)
   Genes: HLX50_12230

23464. MNXR94691_c8
   MNXM1 + MNXM10 + MNXM1526 → MNXM2861 + MNXM8  (cytosol_8)
   Genes: HLX50_02020 or HLX50_18905

23465. MNXR94691_c8_r
   MNXM2861 + MNXM8 → MNXM1 + MNXM10 + MNXM1526  (cytosol_8)
   Genes: HLX50_02020 or HLX50_18905

23466. MNXR152811_c8
   MNXM1 + MNXM10 + MNXM1104270 → MNXM8 + MNXM1104300  (cytosol_8)
   Genes: HLX50_17420 or HLX50_23655 or HLX50_24105

23467. MNXR192394_c8
   MNXM1104300 + MNXM1105936 → MNXM1104270 + MNXM1105762  (cytosol_8)
   Genes: HLX50_07205 or HLX50_17420 or HLX50_23655

23468. MNXR192395_c8
   MNXM1104270 + MNXM1105762 → MNXM1 + MNXM1104300 + MNXM1105937  (cytosol_8)
   Genes: HLX50_08110

23469. MNXR192649_c8
   H2O + MNXM1105937 → 2 MNXM1 + MNXM728294 + MNXM1105928  (cytosol_8)
   Genes: HLX50_04495 or HLX50_04930 or HLX50_19460

23470. MNXR192637_c8
   H2O + MNXM1105928 → MNXM9 + MNXM270  (cytosol_8)
   Genes: HLX50_10805

23471. MNXR153582_c8
   MNXM1 + MNXM738702 + MNXM270 → MNXM5 + MNXM727501  (cytosol_8)
   Genes: HLX50_04690 or HLX50_15370

23472. MNXR153944_c8
   MNXM5 + MNXM147789 → MNXM1 + MNXM738702 + MNXM1091932  (cytosol_8)
   Genes: HLX50_22870

23473. MNXR159074_c8
   MNXM727276 + MNXM1091932 → MNXM1104266 + MNXM1106156  (cytosol_8)
   Genes: HLX50_12035

23474. MNXR190515_c8
   MNXM3 + MNXM1104266 + MNXM60 → MNXM1 + MNXM9 + MNXM40333 + MNXM1106093  (cytosol_8)
   Genes: (HLX50_04220 and HLX50_06030 and HLX50_11070) or (HLX50_06030 and HLX50_06035 and HLX50_11070)

23475. MNXR191049_c8
   3 MNXM1 + 2 MNXM738702 + MNXM1106093 + MNXM1043 → H2O + 2 MNXM5 + MNXM402 + MNXM727276 + MNXM13  (cytosol_8)

23476. MNXR136160_c8
   H2O + MNXM3 + MNXM13 + MNXM1105983 → 2 MNXM1 + MNXM9 + MNXM40333 + MNXM737371  (cytosol_8)
   Genes: HLX50_22995 or (HLX50_22995 and HLX50_23000)

23477. MNXR106884_c8
   2 MNXM1 + MNXM957 + MNXM738702 → MNXM114 + MNXM5  (cytosol_8)

23478. MNXR103186_c8
   MNXM114 + MNXM735438 + MNXM20 → MNXM13 + MNXM25 + MNXM736064  (cytosol_8)

23479. MNXR97180_c8
   MNXM3 + MNXM13 + MNXM1140 → 3 MNXM1 + MNXM9 + MNXM40333 + MNXM1020  (cytosol_8)
   Genes: HLX50_22190

23480. MNXR138149_c8
   MNXM1102072 + MNXM1020 + MNXM1107418 → MNXM1 + MNXM1103313 + MNXM738804 + MNXM304  (cytosol_8)
   Genes: HLX50_22175

23481. MNXR152703_c8
   H2O + MNXM1103313 → MNXM168 + MNXM736134  (cytosol_8)

23482. MNXR152871_c8
   MNXM1 + H2O + MNXM168 → MNXM729302 + MNXM732487  (cytosol_8)
   Genes: HLX50_18065

23483. MNXR152986_c8
   MNXM729302 + MNXM337 → MNXM1 + H2O + MNXM23 + MNXM188  (cytosol_8)
   Genes: HLX50_04855 or HLX50_09800 or (HLX50_09800 and HLX50_09805)

23484. MNXR190678_c8
   MNXM1104453 + MNXM188 → MNXM11 + MNXM1489  (cytosol_8)
   Genes: HLX50_04860 or HLX50_09800 or HLX50_09805

23485. MNXR145285_c8
   H2O + MNXM11 → MNXM1 + 2 MNXM9  (cytosol_8)
   Genes: HLX50_06060

23486. MNXR94711_c8
   MNXM1 + MNXM738702 + MNXM911 → MNXM5 + MNXM684  (cytosol_8)

23487. MNXR95421_c8
   MNXM5 + MNXM664 → MNXM1 + MNXM738702 + MNXM1467  (cytosol_8)
   Genes: HLX50_11870 or HLX50_12520

23488. MNXR195416_c8
   MNXM1 + MNXM10 + MNXM1467 → MNXM8 + MNXM1137654  (cytosol_8)
   Genes: HLX50_05525

23489. MNXR195383_c8_r
   MNXM1137654 → MNXM664  (cytosol_8)

23490. MNXR95419_c8
   MNXM8 + MNXM664 → MNXM1 + MNXM10 + MNXM1467  (cytosol_8)
   Genes: HLX50_11870 or HLX50_12520 or HLX50_23800

23491. MNXR151211_c8
   MNXM1 + MNXM10 + MNXM1104717 → MNXM8 + MNXM1103616  (cytosol_8)
   Genes: HLX50_07205 or HLX50_23655

23492. MNXR192172_c8
   MNXM1103616 + MNXM1105936 → MNXM1105762 + MNXM1104717  (cytosol_8)
   Genes: HLX50_07205 or HLX50_08110 or HLX50_17420 or HLX50_23655

23493. MNXR149721_c8
   MNXM1 + MNXM738702 + MNXM1104717 → MNXM5 + MNXM1103616  (cytosol_8)
   Genes: HLX50_08110

23494. MNXR190992_c8
   H2O + MNXM1103616 → MNXM1 + MNXM727276 + MNXM1653  (cytosol_8)
   Genes: HLX50_06460

23495. MNXR189291_c8
   MNXM3 + MNXM727276 + MNXM1653 → MNXM11 + MNXM728294 + MNXM1103616  (cytosol_8)
   Genes: HLX50_20295

23496. MNXR192173_c8
   MNXM1 + MNXM1103616 + MNXM1105937 → MNXM1105762 + MNXM1104717  (cytosol_8)
   Genes: HLX50_08110

23497. MNXR192172_c8_r
   MNXM1105762 + MNXM1104717 → MNXM1103616 + MNXM1105936  (cytosol_8)
   Genes: HLX50_07205 or HLX50_08110 or HLX50_17420 or HLX50_23655

23498. MNXR151211_c8_r
   MNXM8 + MNXM1103616 → MNXM1 + MNXM10 + MNXM1104717  (cytosol_8)
   Genes: HLX50_07205 or HLX50_23655

23499. MNXR95709_c8
   MNXM1 + MNXM10 + MNXM435 → MNXM8 + MNXM89612  (cytosol_8)
   Genes: HLX50_02020 or HLX50_18945 or HLX50_21315

23500. MNXR95709_c8_r
   MNXM8 + MNXM89612 → MNXM1 + MNXM10 + MNXM435  (cytosol_8)
   Genes: HLX50_02020 or HLX50_18945 or HLX50_21315

23501. MNXR95725_c8
   MNXM1 + MNXM10 + MNXM75 → MNXM8 + MNXM1108092  (cytosol_8)
   Genes: HLX50_02020 or HLX50_12735 or HLX50_16770 or HLX50_21315

23502. MNXR95726_c8
   MNXM5 + MNXM1108092 → MNXM1 + MNXM738702 + MNXM75  (cytosol_8)
   Genes: HLX50_09540 or HLX50_09810

23503. MNXR153844_c8
   MNXM1 + MNXM738702 + MNXM1092831 → MNXM5 + MNXM1104631  (cytosol_8)
   Genes: HLX50_07270

23504. MNXR148962_c8
   MNXM1 + MNXM738702 + MNXM1104631 → MNXM5 + MNXM1092836  (cytosol_8)
   Genes: HLX50_08110

23505. MNXR152817_c8
   MNXM8 + MNXM1092836 → MNXM1 + MNXM10 + MNXM1104631  (cytosol_8)
   Genes: HLX50_07205

23506. MNXR95727_c8
   MNXM1 + MNXM10 + MNXM821 → MNXM8 + MNXM6396  (cytosol_8)
   Genes: HLX50_02020 or HLX50_18905

23507. MNXR95727_c8_r
   MNXM8 + MNXM6396 → MNXM1 + MNXM10 + MNXM821  (cytosol_8)
   Genes: HLX50_02020 or HLX50_18905

23508. MNXR192398_c8
   MNXM1 + MNXM10 + MNXM1106 → MNXM8 + MNXM1107675  (cytosol_8)

23509. MNXR152869_c8
   MNXM3 + MNXM1107675 + MNXM877 → MNXM1 + MNXM9 + MNXM40333 + MNXM1103715  (cytosol_8)
   Genes: HLX50_05025 and HLX50_05030

23510. MNXR152875_c8
   H2O + MNXM1103715 → MNXM1107675 + MNXM877  (cytosol_8)

23511. MNXR152875_c8_r
   MNXM1107675 + MNXM877 → H2O + MNXM1103715  (cytosol_8)

23512. MNXR190597_c8
   MNXM3 + MNXM1103715 → MNXM1 + MNXM40333 + MNXM1104880  (cytosol_8)
   Genes: HLX50_05010

23513. MNXR190513_c8
   MNXM1104880 + MNXM1103553 → MNXM11 + MNXM1101279  (cytosol_8)

23514. MNXR152878_c8
   MNXM1101279 + MNXM729592 → MNXM1 + MNXM1101285 + MNXM1104551  (cytosol_8)
   Genes: HLX50_05090

23515. MNXR188119_c8
   MNXM3 + MNXM1101285 → MNXM40333 + MNXM1103285  (cytosol_8)
   Genes: HLX50_22065

23516. MNXR188099_c8
   MNXM3 + MNXM1103285 → MNXM1 + MNXM728294 + MNXM1189  (cytosol_8)
   Genes: HLX50_19455 or HLX50_22075

23517. MNXR188692_c8
   H2O + MNXM1189 → MNXM11 + MNXM1103285  (cytosol_8)
   Genes: HLX50_22075

23518. MNXR145513_c8
   MNXM1 + MNXM1103285 + MNXM1106057 → MNXM9 + MNXM1104188  (cytosol_8)
   Genes: HLX50_01160 or HLX50_04815

23519. MNXR144981_c8
   H2O + MNXM1104188 → 2 MNXM1 + MNXM1101285 + MNXM1106057  (cytosol_8)

23520. MNXR188121_c8
   MNXM286 + MNXM1101285 → MNXM1103285 + MNXM735047  (cytosol_8)
   Genes: HLX50_22065

23521. MNXR188495_c8
   H2O + MNXM1103285 → MNXM1 + MNXM9 + MNXM1101285  (cytosol_8)
   Genes: HLX50_01280 or HLX50_09115

23522. MNXR188143_c8
   H2O + MNXM1101285 → MNXM9 + MNXM1103400  (cytosol_8)
   Genes: HLX50_10805 or HLX50_19660

23523. MNXR145108_c8
   H2O + MNXM1103400 → MNXM1108051 + MNXM733114  (cytosol_8)
   Genes: HLX50_17400

23524. MNXR145113_c8
   MNXM1104453 + MNXM733114 → MNXM11 + MNXM1101285  (cytosol_8)
   Genes: HLX50_03115 or HLX50_06445

23525. MNXR152878_c8_r
   MNXM1 + MNXM1101285 + MNXM1104551 → MNXM1101279 + MNXM729592  (cytosol_8)
   Genes: HLX50_05090

23526. MNXR190513_c8_r
   MNXM11 + MNXM1101279 → MNXM1104880 + MNXM1103553  (cytosol_8)

23527. MNXR190581_c8
   MNXM728294 + MNXM1103553 → MNXM40333 + MNXM1103285  (cytosol_8)
   Genes: HLX50_19485

23528. MNXR190718_c8
   MNXM3 + MNXM1103285 → MNXM40333 + MNXM1103553  (cytosol_8)
   Genes: HLX50_19485 or HLX50_21900

23529. MNXR192666_c8
   MNXM1103553 + MNXM1101868 + MNXM1108206 → 2 MNXM1 + MNXM9 + MNXM1103285 + MNXM1103622  (cytosol_8)
   Genes: HLX50_22145

23530. MNXR162299_c8
   47 MNXM1103285 + MNXM1094021 → 47 MNXM1103553 + MNXM332  (cytosol_8)
   Genes: HLX50_07840

23531. MNXR97353_c8
   2 MNXM1103553 → 2 MNXM11 + MNXM148172  (cytosol_8)
   Genes: HLX50_00820 or HLX50_01985 or HLX50_04970 or HLX50_05460 or HLX50_06045 or HLX50_06985 or HLX50_07150 or HLX50_08515 or HLX50_09660 or HLX50_15640 or HLX50_18800 or HLX50_19785 or HLX50_19805 or HLX50_19890 or HLX50_20930 or HLX50_21075 or HLX50_21340

23532. MNXR188600_c8
   MNXM11 + MNXM1103557 → MNXM1104453 + MNXM235  (cytosol_8)
   Genes: HLX50_04420

23533. MNXR190607_c8
   MNXM168 + MNXM1104453 → MNXM11 + MNXM728294  (cytosol_8)
   Genes: HLX50_03120 or HLX50_08160

23534. MNXR103113_c8
   MNXM3 + MNXM11 → MNXM40333 + MNXM332  (cytosol_8)
   Genes: HLX50_05410 or HLX50_07840

23535. MNXR103069_c8
   H2O + MNXM332 → MNXM1 + MNXM11 + MNXM9  (cytosol_8)
   Genes: HLX50_06755 or HLX50_10805

23536. MNXR107297_c8
   MNXM11 + MNXM1107898 → MNXM1 + MNXM9 + MNXM1106095  (cytosol_8)
   Genes: HLX50_21145

23537. MNXR153517_c8
   MNXM1106095 → MNXM77 + MNXM739945  (cytosol_8)
   Genes: HLX50_11385 or HLX50_12455

23538. MNXR153416_c8
   MNXM1 + MNXM23 + MNXM739945 → MNXM13 + MNXM622  (cytosol_8)
   Genes: HLX50_07985

23539. MNXR100482_c8
   H2O + MNXM13 → MNXM1 + MNXM60  (cytosol_8)
   Genes: HLX50_07710 (can also be spontaneous)

23540. MNXR95065_c8
   MNXM1 + MNXM738702 + MNXM963 → MNXM5 + MNXM341  (cytosol_8)
   Genes: HLX50_09400

23541. MNXR107148_c8
   MNXM8 + MNXM341 → MNXM1 + MNXM10 + MNXM963  (cytosol_8)
   Genes: HLX50_09400

23542. MNXR97524_c8
   MNXM1 + MNXM10 + MNXM606 → MNXM8 + H2O + MNXM132  (cytosol_8)
   Genes: HLX50_01025 or HLX50_10900

23543. MNXR97512_c8
   MNXM132 + MNXM83 → MNXM11 + MNXM100  (cytosol_8)
   Genes: HLX50_21005

23544. MNXR191085_c8
   MNXM83 + MNXM100 → MNXM11 + MNXM1103344  (cytosol_8)
   Genes: HLX50_21005

23545. MNXR115959_c8
   H2O + MNXM249 + MNXM1103344 → MNXM11 + MNXM1107744  (cytosol_8)
   Genes: HLX50_08195

23546. MNXR107947_c8
   MNXM11 + MNXM735133 → MNXM3 + MNXM268  (cytosol_8)
   Genes: HLX50_12595 or HLX50_12600

23547. MNXR109179_c8
   H2O + 3 MNXM3 + MNXM268 + MNXM738068 + MNXM199 → 6 MNXM1 + 3 MNXM11 + 3 MNXM728294 + MNXM1758  (cytosol_8)
   Genes: HLX50_12600

23548. MNXR152886_c8
   MNXM1 + MNXM11 + MNXM1103365 → MNXM1104453 + MNXM736127  (cytosol_8)
   Genes: HLX50_03120 or HLX50_08160

23549. MNXR153056_c8
   MNXM3 + MNXM1104453 → MNXM11 + MNXM728132  (cytosol_8)
   Genes: HLX50_10725 or (HLX50_10725 and HLX50_22140)

23550. MNXR175999_c8
   MNXM11 + MNXM10882 → MNXM3 + MNXM12289  (cytosol_8)
   Genes: HLX50_00750

23551. MNXR94757_c8
   MNXM34808 + MNXM3 + MNXM402 → MNXM11 + MNXM728294 + MNXM733471  (cytosol_8)
   Genes: HLX50_05145

23552. MNXR154173_c8_r
   MNXM11 + MNXM1092494 → MNXM3 + MNXM26  (cytosol_8)
   Genes: HLX50_06175

23553. MNXR154173_c8
   MNXM3 + MNXM26 → MNXM11 + MNXM1092494  (cytosol_8)
   Genes: HLX50_06175

23554. MNXR154172_c8
   MNXM727276 + MNXM1092494 → MNXM728294 + MNXM1104266  (cytosol_8)
   Genes: HLX50_06175

23555. MNXR190531_c8
   MNXM1104266 + MNXM741173 → MNXM1 + MNXM727276 + MNXM730  (cytosol_8)
   Genes: HLX50_04905 or HLX50_08000

23556. MNXR147607_c8
   MNXM1 + H2O + MNXM748 → MNXM1108542  (cytosol_8)
   Genes: none (spontaneous)

23557. MNXR151528_c8
   MNXM8 + H2O + MNXM1108542 → 2 MNXM1 + MNXM10 + MNXM268  (cytosol_8)

23558. MNXR97867_c8
   MNXM1 + MNXM10 + MNXM728588 → MNXM8 + MNXM90185  (cytosol_8)
   Genes: HLX50_04290

23559. MNXR95015_c8
   MNXM8 + H2O + MNXM2687 → 2 MNXM1 + MNXM10 + MNXM733010  (cytosol_8)

23560. MNXR192650_c8
   MNXM1 + MNXM10 + MNXM1105936 → MNXM8 + MNXM1105762  (cytosol_8)
   Genes: HLX50_04690

23561. MNXR153558_c8
   MNXM1105762 + 2 MNXM726712 → 2 MNXM1 + MNXM1105936 + 2 MNXM726711  (cytosol_8)
   Genes: HLX50_04690

23562. MNXR154230_c8
   2 MNXM1 + MNXM1105936 + MNXM1093205 → MNXM1105762 + MNXM1093195  (cytosol_8)
   Genes: HLX50_07205

23563. MNXR156088_c8
   H2O + MNXM1093195 → MNXM1091802  (cytosol_8)
   Genes: HLX50_09930 or HLX50_22870

23564. MNXR158003_c8
   MNXM8 + MNXM1091802 → MNXM1 + MNXM10 + MNXM1091891  (cytosol_8)
   Genes: HLX50_22870

23565. MNXR159019_c8
   MNXM727276 + MNXM1091891 → MNXM1104266 + MNXM733470  (cytosol_8)
   Genes: HLX50_12035

23566. MNXR189251_c8
   MNXM1104266 + MNXM291 → MNXM26 + MNXM618  (cytosol_8)
   Genes: HLX50_02065

23567. MNXR95269_c8
   MNXM3 + MNXM26 → MNXM40333 + MNXM280  (cytosol_8)
   Genes: HLX50_09325 or HLX50_09790

23568. MNXR95427_c8
   H2O + MNXM280 → MNXM1 + MNXM9 + MNXM26  (cytosol_8)
   Genes: HLX50_21965

23569. MNXR151587_c8
   MNXM1 + MNXM23 + MNXM159 → MNXM13 + MNXM726902  (cytosol_8)
   Genes: (HLX50_12185 and HLX50_12190) or (HLX50_20740 and HLX50_20745)

23570. MNXR103096_c8
   H2O + MNXM73 + MNXM13 → MNXM1 + MNXM9 + MNXM46  (cytosol_8)
   Genes: HLX50_19475

23571. MNXR146819_c8
   MNXM1 + 2 MNXM23 → MNXM13 + MNXM1103847  (cytosol_8)
   Genes: HLX50_23500 or (HLX50_12185 and HLX50_12190) or (HLX50_20740 and HLX50_20745)